MetaCyc:heme b biosynthesis I (aerobic) in an organism or community that the file does not name
Subsystem of Model Exported from COBRA Toolbox (emilpaulitz/PCM), a genome-scale metabolic model of an organism or community that the file does not name. It holds 4 reactions and 7 genes.

1. protoporphyrinogen-IX:oxygen oxidoreductase, EC 1.3.3.4
   3 O2, oxygen + Protoporphyrinogen_IX => 3 Hydrogen peroxide + Protoporphyrin  (chloroplast)
   Genes: ATIshikawa_4G11920

2. protoheme ferro-lyase (protoporphyrin-forming), EC 4.98.1.1
   Protoporphyrin + Fe2+ <=> 2 H+, proton + Heme  (chloroplast)
   Genes: At2g30390 or At5g26030

3. uroporphyrinogen III decarboxylase d0, EC 4.1.1.37
   4 H+, proton + Uroporphyrinogen_III => 4 CO2, carbon dioxide + Coproporphyrinogen_III  (chloroplast)
   Genes: ATIshikawa_2G39700 or ATIshikawa_3G23990

4. coproporphyrinogen III oxidase d0, EC 1.3.3.3
   O2, oxygen + 2 H+, proton + Coproporphyrinogen_III => 2 H2O, water + 2 CO2, carbon dioxide + Protoporphyrinogen_IX  (chloroplast)
   Genes: ATIshikawa_1G12430 or ATIshikawa_4G13530

Genes: ATIshikawa_4G11920, ATIshikawa_2G39700, ATIshikawa_3G23990, ATIshikawa_1G12430, ATIshikawa_4G13530, At2g30390, At5g26030